One subsystem of GCA_000828055.2 (dienerlab/2026_strain_course), a genome-scale metabolic model of an organism or community that the file does not name: 7 reactions and 7 genes.

1. hydrogen-carbonate:L-glutamine amido-ligase (ADP-forming, carbamate-phosphorylating), EC 6.3.5.5
   H2O + 2 ATP + L-Glutamine + H2CO3 => Phosphate + 2 H+ + 2 ADP + L-Glutamate + Carbamoylphosphate  (cytosol)
   Genes: CP010523_2_4339 and CP010523_2_4340

2. Carbamoyl-phosphate:L-aspartate carbamoyltransferase, EC 2.1.3.2
   Carbamoylphosphate + L-Aspartate <=> Phosphate + H+ + N-Carbamoyl-L-aspartate  (cytosol)
   Genes: CP010523_2_4588 or CP010523_2_4589

3. (S)-Dihydroorotate amidohydrolase, EC 3.5.2.3
   H2O + S-Dihydroorotate <=> H+ + N-Carbamoyl-L-aspartate  (cytosol)
   Genes: CP010523_2_3302

4. Orotidine-5'-phosphate:diphosphate phospho-alpha-D-ribosyl-transferase, EC 2.4.2.10
   PRPP + Orotate => PPi + H+ + Orotidylic acid  (cytosol)
   Genes: CP010523_2_121

5. orotidine-5'-phosphate carboxy-lyase (UMP-forming), EC 4.1.1.23
   H+ + Orotidylic acid => CO2 + UMP  (cytosol)
   Genes: CP010523_2_2999

6. rxn07456, EC 6.3.5.5
   NH3 + 2 ATP + H2CO3 => Phosphate + 2 H+ + 2 ADP + Carbamoylphosphate  (cytosol)
   Genes: CP010523_2_4339 and CP010523_2_4340

7. 5-fluorouridine monophosphate:diphosphate phospho-alpha-D-ribosyl-transferase, EC 2.4.2.10
   PRPP + 5-FU => PPi + 5-Fluorouridine monophosphate  (cytosol)
   Genes: CP010523_2_121

Subsystem: UMP biosynthesis III